One subsystem of Lactobacillus sharpeae JCM 1186 = DSM 20505 (Tjmoutinho/Lactobacillus), a genome-scale metabolic model of Lacticaseibacillus sharpeae JCM 1186 = DSM 20505: 3 reactions and 6 genes.
The model file names no subsystems; reactions are grouped by the subsystem or pathway that their identifiers have in BiGG, VMH, KEGG or MetaCyc, so a group may be only a fragment of its pathway.

1. N-Formyl-L-aspartate amidohydrolase, EC 3.5.1.15, 3.5.1.8
   H2O + N-Formyl-L-aspartate <=> L-Aspartate + Formate  (cytosol)
   Genes: 1291052_._4_._peg_._254 or 1291052_._4_._peg_._255

2. N-Formimino-L-glutamate formiminohydrolase, EC 3.5.3.8
   L-Glutamate + Formamide => H2O + N-Formimino-L-glutamate  (cytosol)
   Genes: 1291052_._4_._peg_._813 or 1291052_._4_._peg_._814 or 1291052_._4_._peg_._815

3. 5-Formiminotetrahydrofolate:L-glutamate N-formiminotransferase, EC 2.1.2.5
   L-Glutamate + 5-Formiminotetrahydrofolate <=> Tetrahydrofolate + N-Formimino-L-glutamate  (cytosol)
   Genes: 1291052_._4_._peg_._1196

Subsystem: Histidine metabolism